Cardiolipin Biosynthesis CL(10:0/16:1(11Z)/16:1(9Z)/18:0) (SMP0004548, PW005346)

Organism: Saccharomyces cerevisiae
Category: Metabolite Pathway / Metabolic

Description
The biosynthesis of cardiolipin (CL) begins in the endoplasmic reticulum. Glycerone phosphate interacts with an NADPH resulting in the release of NADP and glycerol 3-phosphate. Glycerol 3-phosphate reacts with glycerol-3-phosphate O-acyltransferase resulting in the release of 1-acyl-sn-glycerol 3-phosphate (lysophosphatidic acid or LysoPA). The resulting compound reacts with an acyl-CoA via lysophosphatidate acyltransferase, resulting in the release of a phosphatidic acid (PA or 1,2-diacyl-sn-glycerol 3-phosphate). Phosphatidic acid is transported to the mitochondrial outer membrane. Once in, it gets transported into the mitochondrial inner membrane. The phosphatidic acid reacts with cytidine triphosphate through a phosphatidate cytidyltransferase resulting in the release of a CDP-diacylglycerol (CDP-DG). The resulting compound reacts with a glycerol 3-phosphate through a CDP-diacylglycerol-glycerol-3-phosphate 3-phosphatidyltransferase resulting in the release of cytidine monophosphate and phosphatidylglycerophosphate (PGP). PGP reacts with phosphatidylglycerophosphatase GEP4 resulting in the release of phosphatidylglycerol (PG). PG reacts with a CDP-DG through a cardiolipin synthase resulting in the release of CL and cytidine monophosphate. Cardiolipin remodelling begins with the removal of an acyl chain to form 1-monolysocardiolipin (1-MLCL) via the lipase Cld1p. This is followed by the enzyme Taz1p transferring an acyl chain from a phospholipid (e.g. phosphatidylcholine) to reform cardiolipin.

Proteins
Glycerol-3-phosphate O-acyltransferase 2 (GPT2, P36148); Glycerol-3-phosphate O-acyltransferase 1 (SCT1, P32784); acyl-CoA:lyso-phospholipid acyltransferase (ALE1, Q08548); Probable 1-acyl-sn-glycerol-3-phosphate acyltransferase (SLC1, P33333); Lipase 4 (TGL4, P36165); Lysophosphatidic acid:oleoyl-CoA acyltransferase 1 (LOA1, Q06508); Lipase 5 (TGL5, Q12043); CDP-diacylglycerol--glycerol-3-phosphate 3-phosphatidyltransferase (PGS1, P25578); Phosphatidate cytidylyltransferase, mitochondrial (TAM41, P53230); Phosphatidylglycerophosphatase GEP4, mitochondrial (GEP4, P38812); Protein UPS1, mitochondrial (UPS1, Q05776); Mitochondrial distribution and morphology protein 34 (MDM34, P53083); Phosphatidate cytidylyltransferase (CDS1, P38221); Mitochondrial distribution and morphology protein 35 (MDM35, O60200); Maintenance of mitochondrial morphology protein 1 (MMM1, P41800); Mitochondrial distribution and morphology protein 10 (MDM10, P18409); Mitochondrial distribution and morphology protein 12 (MDM12, Q92328); Cardiolipin synthase (CMP-forming) (CRD1, Q07560); lipase Cldp1 (CENPK1137D_3078, N1P9W4); transacylase Taz1p (CENPK1137D_1833, N1NWI7)

Metabolites
(2E)-Hexadecenoyl-CoA; 1-MLCL(0:0/16:0/16:0/16:0); 1-palmitoylglycerol 3-phosphate; 2-MLCL(16:0/16:0/16:0/0:0); CDP-DG(10:0/16:1(11Z)); CDP-DG(16:1(9Z)/18:0); CL(10:0/16:1(11Z)/16:1(9Z)/18:0); Coenzyme A; Cytidine monophosphate; Cytidine triphosphate; Glycerol 3-phosphate; Glycerone phosphate; Hydrogen Ion; NADP; NADPH; PA(10:0/16:1(11Z)); PG(16:0/16:0); PGP(16:0/16:0); Palmityl-CoA; Phosphate; Pyrophosphate; Water

Steps
1. Hydrogen Ion + Glycerone phosphate + NADPH => NADP + Glycerol 3-phosphate
2. (2E)-Hexadecenoyl-CoA + Glycerol 3-phosphate => Coenzyme A + 1-palmitoylglycerol 3-phosphate; enzyme: Glycerol-3-phosphate O-acyltransferase (GPT2, SCT1)
3. Palmityl-CoA + 1-palmitoylglycerol 3-phosphate => Coenzyme A + PA(10:0/16:1(11Z)); enzyme: oleoyl-CoA: lysophosphatidate acyltransferase (LOA1, ALE1, TGL4, SLC1, TGL5)
4. Transport: PA(10:0/16:1(11Z)) [Endoplasmic Reticulum] => PA(10:0/16:1(11Z)) [Mitochondrial Outer Membrane]; transporter: ERMES COMPLEX (MMM1, MDM12, MDM10, MDM34)
5. Transport: PA(10:0/16:1(11Z)) [Mitochondrial Outer Membrane] => PA(10:0/16:1(11Z)) [Inner Membrane]; transporter: Ups1/Mdm35p heterodimer (UPS1, MDM35)
6. PA(10:0/16:1(11Z)) + Cytidine triphosphate + Hydrogen Ion => Pyrophosphate + CDP-DG(10:0/16:1(11Z)); enzyme: Phosphatidate cytidylyltransferase (CDS1, TAM41); EC 2.7.7.41
7. CDP-DG(10:0/16:1(11Z)) + Glycerol 3-phosphate => Cytidine monophosphate + PGP(16:0/16:0) + Hydrogen Ion; enzyme: CDP-diacylglycerol--glycerol-3-phosphate 3-phosphatidyltransferase (PGS1); EC 2.7.8.5
8. Water + PGP(16:0/16:0) => PG(16:0/16:0) + Phosphate; enzyme: Phosphatidylglycerophosphatase GEP4, mitochondrial (GEP4); EC 3.1.3.27
9. PG(16:0/16:0) + CDP-DG(16:1(9Z)/18:0) => Cytidine monophosphate + Hydrogen Ion + CL(10:0/16:1(11Z)/16:1(9Z)/18:0); enzyme: Cardiolipin synthase (CMP-forming) (CRD1); EC 2.7.8.41
10. CL(10:0/16:1(11Z)/16:1(9Z)/18:0) => CL(10:0/16:1(11Z)/16:1(9Z)/18:0) (the change is not specified)
11. CL(10:0/16:1(11Z)/16:1(9Z)/18:0) => 1-MLCL(0:0/16:0/16:0/16:0); enzyme: lipase Cldp1 (CENPK1137D_3078)
12. 1-MLCL(0:0/16:0/16:0/16:0) => 2-MLCL(16:0/16:0/16:0/0:0)
13. 2-MLCL(16:0/16:0/16:0/0:0) => 2-MLCL(16:0/16:0/16:0/0:0) (the change is not specified)
14. 2-MLCL(16:0/16:0/16:0/0:0) => CL(10:0/16:1(11Z)/16:1(9Z)/18:0); enzyme: transacylase Taz1p (CENPK1137D_1833)

References
PMID 8196651, PMID 7961476, PMID 15210723, PMID 7476212, PMID 8789261, PMID 9169874, PMID 11544256, PMID 8196765, PMID 24374639, PMID 7608137, PMID 1332308, PMID 8972579, PMID 8203164